One subsystem of AGORA2 Bacteroides sp 4 3 47FAA, a genome-scale metabolic model of Bacteroides sp 4 3 47FAA, version 2.01: 22 reactions and 17 genes.

reaction | equation | compartment | EC | gene rule | PMID
Carbamoyl-Phosphate Synthase (Glutamine-Hydrolysing) | 2 ATP + L-glutamine + H2O + Bicarbonate => 2 ADP + Carbamoyl phosphate + L-glutamate + 2 H+ + phosphate | cytosol | 6.3.5.5 | 457394.3.2975_1.peg or 457394.3.887_4.peg or 457394.3.888_1.peg | -
aspartate carbamoyltransferase | L-aspartate + Carbamoyl phosphate => N-Carbamoyl-L-aspartate + H+ + phosphate | cytosol | 2.1.3.2 | 457394.3.1269_5.peg | -
Dihydroorotase | (S)-dihydroorotate + H2O <=> N-Carbamoyl-L-aspartate + H+ | cytosol | 3.5.2.3 | 457394.3.1996_6.peg | -
CTP Synthase (Glutamine) | ATP + L-glutamine + H2O + UTP => ADP + CTP + L-glutamate + 2 H+ + phosphate | cytosol | 6.3.4.2 | 457394.3.1255_19.peg | -
(S)-Dihydroorotateoxygen oxidoreductase | (S)-dihydroorotate + O2 => Hydrogen peroxide + Orotate | cytosol | 1.3.3.1 | 457394.3.peg.1300 and 457394.3.peg.1301 | -
Orotidine-5-phosphate pyrophosphate phosphoribosyltransferase | Orotate + 5-Phospho-alpha-D-ribose 1-diphosphate => Orotidine 5-phosphate + Diphosphate | cytosol | 2.4.2.10 | 457394.3.269_13.peg | -
Orotidine-5-Phosphate Decarboxylase | H+ + Orotidine 5-phosphate => CO2 + UMP | cytosol | 4.1.1.23 | 457394.3.1498_14.peg | -
Uridine Kinase (ATP:Uridine) | ATP + Uridine => ADP + H+ + UMP | cytosol | 2.7.1.213, 2.7.1.48 | 457394.3.peg.12 or 457394.3.peg.1888 | -
cytidine kinase (dCTP:Cytidine) | Cytidine + dCTP => CMP + dCDP + H+ | cytosol | 2.7.1.48 | 457394.3.peg.1888 | -
cytidine kinase (dUTP:Cytidine) | Cytidine + dUTP => CMP + dUDP + H+ | cytosol | 2.7.1.48 | 457394.3.peg.1888 | -
cytidine kinase (dATP:Cytidine) | Cytidine + dATP => CMP + dADP + H+ | cytosol | 2.7.1.48 | 457394.3.peg.1888 | -
cytidine kinase (dGTP:Cytidine) | Cytidine + dGTP => CMP + dGDP + H+ | cytosol | 2.7.1.48 | 457394.3.peg.1888 | -
cytidine kinase (dTTP:Cytidine) | Cytidine + dTTP => CMP + dTDP + H+ | cytosol | 2.7.1.48 | 457394.3.peg.1888 | -
uridine kinase (GTP:Uridine) | GTP + Uridine => GDP + H+ + UMP | cytosol | 2.7.1.48 | 457394.3.peg.12 or 457394.3.peg.1888 | -
uridine kinase (ITP:Uridine) | ITP(3-) + Uridine => H+ + IDP(3-) + UMP | cytosol | 2.7.1.48 | 457394.3.peg.12 or 457394.3.peg.1888 | -
uridine kinase (UTP:Uridine) | Uridine + UTP => H+ + UDP + UMP | cytosol | 2.7.1.48 | 457394.3.peg.1888 | -
uridine kinase (dCTP:Uridine) | dCTP + Uridine => dCDP + H+ + UMP | cytosol | 2.7.1.48 | 457394.3.peg.1888 | -
uridine kinase (dUTP:Uridine) | dUTP + Uridine => dUDP + H+ + UMP | cytosol | 2.7.1.48 | 457394.3.peg.1888 | -
uridine kinase (dATP:Uridine) | dATP + Uridine => dADP + H+ + UMP | cytosol | 2.7.1.48 | 457394.3.peg.1888 | -
uridine kinase (dGTP:Uridine) | dGTP + Uridine => dGDP + H+ + UMP | cytosol | 2.7.1.48 | 457394.3.peg.1888 | -
uridine kinase (dTTP:Uridine) | dTTP + Uridine => dTDP + H+ + UMP | cytosol | 2.7.1.48 | 457394.3.peg.1888 | -
yUMP synthetase | alpha-D-Ribose 5-phosphate + uracil <=> H2O + Pseudouridine 5-phosphate | cytosol | 4.2.1.70 | (457394.3.peg.1252 and 457394.3.peg.1719 and 457394.3.peg.4153) or (457394.3.peg.2530 and 457394.3.peg.574) | -

Subsystem: Pyrimidine synthesis